# Nitrogen cycle - Campylobacter concisus 13826
KEGG pathway cco01310
Organism: Campylobacter concisus 13826 (Prokaryotes > Bacteria > Campylobacterota > Campylobacter)
Projected from a reference pathway through KEGG orthologs, so not all of it need apply to this organism.
Class: Pathway map

This map is essentially the same as map00910 Nitrogen metabolism, but an emphasis here is how chemical compounds are transformed as a biogeochemical cycle and how different microorganisms are involved in specific transformation processes represented by KEGG module M numbers. They include: nitrogen fixation of converting atmospheric nitrogen to ammonia by diazotrophs, such as Rhizobium and Klebsiella, nitrification or oxidation of ammonia to nitrite and nitrate by denitrifying bacteria, such as Nitrosospira, denitrification or reduction of nitrate ultimately to molecular nitrogen by denitrifying bacteria, such as Pseudomonas, dissimilatory nitrate reduction from nitrate to ammonia by many bacteria including Enterobacteria, and annamox or anaerobic ammonium oxidation for conversion of nitrite and ammonium ion directly to molecular nitrogen by certain Planctomycetota. In the nitrogen cycle, eukaryotes are involved only in the energy-consuming assimilatory nitrate reduction. More details of organism groups responsible for each transformation step can be viewed from Taxonomy mapping.

Denitrification, nitrate => nitrogen (module M00529, partly present):
Step 1: Nitrate => Nitrite. Nitrite + Acceptor + H2O <=> Nitrate + Reduced acceptor (R00798, EC 1.7.99.-). Catalysed by nitrate reductase (cytochrome): napA (CCC13826_0868); nitrate reductase (cytochrome), electron transfer subunit: napB (CCC13826_0865).
Alternative to step 1: Nitrate => Nitrite. 2 Ferrocytochrome + Nitrate <=> 2 Ferricytochrome + Nitrite + H2O (R03071, EC 1.9.6.1). Catalysed by nitrate reductase (cytochrome): napA.
Step 2: Nitrite => Nitric oxide. Reaction R00783 or R00785. No gene is listed for this step.
Step 3: Nitric oxide => Nitrous oxide. 2 Nitric oxide + 2 Ferrocytochrome c + 2 H+ <=> Nitrous oxide + 2 Ferricytochrome c + H2O (R00294, EC 1.7.2.5). Catalysed by nitric oxide reductase subunit B: norZ (CCC13826_1535).
Step 4: Nitrous oxide => Nitrogen. Nitrogen + 2 Ferricytochrome c + H2O <=> Nitrous oxide + 2 Ferrocytochrome c + 2 H+ (R02804, EC 1.7.2.4). Catalysed by nitrous-oxide reductase: nosZ (CCC13826_1729).

Further reactions:
Hydroxylamine => Nitrite. Hydroxylamine + H2O + 4 Ferricytochrome c <=> Nitrite + 4 Ferrocytochrome c + 5 H+ (R10164, EC 1.7.2.6). Catalysed by hydroxylamine dehydrogenase: CCC13826_1552.
